# D-Amino acid metabolism - Geobacillus sp. 12AMOR1
KEGG pathway gea00470
Organism: Geobacillus sp. 12AMOR1 (Prokaryotes > Bacteria > Bacilli > Geobacillus)
Derived from the reference map by orthology, which does not show that the pathway is active here.
Class: Metabolism > Metabolism of other amino acids

Reactions
  D-Ornithine <=> 5-Amino-2-oxopentanoic acid. D-Ornithine + 2-Oxo acid <=> 5-Amino-2-oxopentanoic acid + D-Amino acid (R02459, EC 2.6.1.21). Catalysed by D-alanine transaminase: dat (GARCT_00648).
  D-Arginine <=> 5-Guanidino-2-oxopentanoate. D-Arginine + 2-Oxo acid <=> 5-Guanidino-2-oxopentanoate + D-Amino acid (R02924, EC 2.6.1.21). Catalysed by D-alanine transaminase: dat.
  L-Alanine <=> D-Alanine (R00401, EC 5.1.1.1). Catalysed by alanine racemase: alr (GARCT_00261).
  D-Alanine <=> Pyruvate. D-Alanine + 2-Oxoglutarate <=> Pyruvate + D-Glutamate (R01148, EC 2.6.1.21). Catalysed by D-alanine transaminase: dat.
  D-Alanine => D-Alanyl-D-alanine. ATP + 2 D-Alanine <=> ADP + Orthophosphate + D-Alanyl-D-alanine (R01150, EC 6.3.2.4). Catalysed by D-alanine-D-alanine ligase: ddl (GARCT_00254).
  D-Alanine <=> Pyruvate. D-Amino acid + Pyruvate <=> 2-Oxo acid + D-Alanine (R01344, EC 2.6.1.21). Catalysed by D-alanine transaminase: dat.
  D-Glutamine => D-Glutamate. D-Glutamine + H2O <=> D-Glutamate + Ammonia (R01579, EC 3.5.1.2). Catalysed by glutaminase: glsA (GARCT_02083); phosphoribosylformylglycinamidine synthase subunit PurQ / glutaminase: purQ (GARCT_00322).
  D-Glutamate => UDP-N-acetylmuramoyl-L-alanyl-D-glutamate. ATP + UDP-N-acetylmuramoyl-L-alanine + D-Glutamate <=> ADP + Orthophosphate + UDP-N-acetylmuramoyl-L-alanyl-D-glutamate (R02783, EC 6.3.2.9). Catalysed by UDP-N-acetylmuramoylalanine--D-glutamate ligase: murD (GARCT_01138).
  L-Glutamate <=> D-Glutamate (R00260, EC 5.1.1.3). Catalysed by glutamate racemase: murI (GARCT_02710).
  D-Serine <=> Pyruvate. D-Serine <=> Pyruvate + Ammonia (R00221, EC 4.3.1.18). Catalysed by D-serine dehydratase: dsdA (GARCT_01893).
  D-Phenylalanine <=> Phenylpyruvate. D-Phenylalanine + 2-Oxoglutarate <=> Phenylpyruvate + D-Glutamate (R01582, EC 2.6.1.21). Catalysed by D-alanine transaminase: dat.
  LL-2,6-Diaminoheptanedioate <=> meso-2,6-Diaminoheptanedioate (R02735, EC 5.1.1.7). Catalysed by diaminopimelate epimerase: dapF (GARCT_02991).
  meso-2,6-Diaminoheptanedioate => L-Lysine. meso-2,6-Diaminoheptanedioate <=> L-Lysine + CO2 (R00451, EC 4.1.1.20). Catalysed by diaminopimelate decarboxylase: lysA (GARCT_02275).
  D-Lysine => 6-Amino-2-oxohexanoate. D-Lysine + 2-Oxo acid <=> 6-Amino-2-oxohexanoate + D-Amino acid (R02851, EC 2.6.1.21). Catalysed by D-alanine transaminase: dat.
